Path2Models BMID000000140216: Benzoate degradation
Organism: Staphylococcus aureus (strain bovine RF122 / ET3-1)
6 reactions and 7 genes.
The model assigns no subsystems; reactions are grouped by the KEGG pathway of their KEGG reaction, so a group may be only a fragment of its pathway. Arrows are two-way because the pipeline did not curate directions.

1. Acetyl-CoA:acetyl-CoA C-acetyltransferase (MNXR341_i), EC 2.3.1.16, 2.3.1.9
   CoA + acetoacetyl-CoA(4-) <-> 2 acetyl-CoA(4-)  (intracellular)
   Genes: SAB0304 or SAB0526

2. R05586 (MNXR16213_i), EC 2.3.1.-
   CoA + 3-oxopimeloyl-CoA(5-) <-> acetyl-CoA(4-) + glutaryl-CoA(5-)  (intracellular)
   Genes: SAB0743

3. Succinyl-CoA:acetyl-CoA C-acyltransferase (MNXR209_i), EC 2.3.1.-, 2.3.1.16, 2.3.1.174
   CoA + 3-oxoadipyl-CoA(5-) <-> acetyl-CoA(4-) + succinyl-CoA(5-)  (intracellular)
   Genes: SAB0170c

4. acetaldehyde:NAD+ oxidoreductase (CoA-acetylating) (MNXR353_i), EC 1.2.1.10
   H(+) + NADH(2-) + acetyl-CoA(4-) <-> CoA + acetaldehyde + NAD(+)  (intracellular)
   Genes: SAB0089 or MetaCyc_GJVS_91_MONOMER

5. (S)-3-Hydroxybutanoyl-CoA:NADP+ oxidoreductase (MNXR5688_i), EC 1.1.1.157, 1.1.1.35
   H(+) + acetoacetyl-CoA(4-) + NADPH <-> (S)-3-hydroxybutanoyl-CoA(4-) + NADP(+)  (intracellular)
   Genes: SAB0171c

6. (S)-3-Hydroxybutanoyl-CoA hydro-lyase (MNXR1863_i), EC 4.2.1.-, 4.2.1.116, 4.2.1.17, 4.2.1.55
   H2O + crotonoyl-CoA(4-) <-> (S)-3-hydroxybutanoyl-CoA(4-)  (intracellular)

Genes: SAB0304, SAB0526, SAB0743, SAB0170c, SAB0089, MetaCyc_GJVS_91_MONOMER, SAB0171c